A KEGG organism pathway
Organism: Pantherophis guttatus (corn snake) (Eukaryotes > Animals > Reptiles > Squamata) (part 5 of 13)
Projected from a reference pathway through KEGG orthologs, so not all of it need apply to this organism.

Reaction sequence 74:
2. D-Mannose 6-phosphate <=> D-Mannose 1-phosphate (R01818, EC 5.4.2.8). Catalysed by phosphomannomutase: PMM1 (117655600), PMM2 (117667298).
3. D-Mannose 1-phosphate <=> GDP-mannose. GTP + D-Mannose 1-phosphate <=> Diphosphate + GDP-mannose (R00885, EC 2.7.7.13). Catalysed by mannose-1-phosphate guanylyltransferase: GMPPA (117675294), GMPPB (117679350).

Reaction sequence 75 (genes listed for only part of it):
1. Putrescine <=> N-Acetylputrescine. Reaction R01156. No gene is listed for this step.
2. N-Acetylputrescine <=> N4-Acetylaminobutanal. N-Acetylputrescine + H2O + Oxygen <=> N4-Acetylaminobutanal + Ammonia + Hydrogen peroxide (R04025, EC 1.4.3.4). Catalysed by monoamine oxidase: 117669427, 117669428.
3. N4-Acetylaminobutanal <=> 4-Acetamidobutanoate. N4-Acetylaminobutanal + NAD+ + H2O <=> 4-Acetamidobutanoate + NADH + H+ (R05050, EC 1.2.1.3). Catalysed by aldehyde dehydrogenase (NAD+): ALDH3A2 (117659953), ALDH16A1 (117669109), ALDH2 (117672251), 132708983; aldehyde dehydrogenase family 9 member A1: ALDH9A1 (117661250); aldehyde dehydrogenase family 7 member A1: ALDH7A1.
4. 4-Acetamidobutanoate <=> 4-Aminobutanoate. Reaction R01987. No gene is listed for this step.

Reaction sequence 76:
1. N-Acylsphingosine <=> Glucosylceramide. UDP-glucose + N-Acylsphingosine <=> UDP + Glucosylceramide (R01497, EC 2.4.1.80). Catalysed by ceramide glucosyltransferase: UGCG (117661585).
2. Glucosylceramide <=> Lactosylceramide. Glucosylceramide + UDP-alpha-D-galactose <=> Lactosylceramide + UDP (R03354, EC 2.4.1.274). Catalysed by beta-1,4-galactosyltransferase 6: B4GALT6 (117672737); beta-1,4-galactosyltransferase 5: B4GALT5 (117663568).

Reaction sequence 77:
1. L-Glutamate <=> gamma-L-Glutamyl-L-cysteine. ATP + L-Glutamate + L-Cysteine <=> ADP + Orthophosphate + gamma-L-Glutamyl-L-cysteine (R00894, EC 6.3.2.2). Catalysed by glutamate---cysteine ligase catalytic subunit: GCLC (117676904); glutamate---cysteine ligase regulatory subunit: GCLM (117677241).
2. gamma-L-Glutamyl-L-cysteine <=> Glutathione. ATP + gamma-L-Glutamyl-L-cysteine + Glycine <=> ADP + Orthophosphate + Glutathione (R00497, EC 6.3.2.3). Catalysed by glutathione synthase: GSS (117663698).

Reaction sequence 78:
1. 7-Dehydrocholesterol <=> Vitamin D3. 7-Dehydrocholesterol + hn <=> Vitamin D3 (R03311). Non-enzymatic.
2. Vitamin D3 <=> Calcidiol. Calcidiol + [Oxidized NADPH---hemoprotein reductase] + H2O <=> Vitamin D3 + [Reduced NADPH---hemoprotein reductase] + Oxygen (R03611, EC 1.14.14.24). Catalysed by vitamin D 25-hydroxylase: CYP2R1 (117666157).
3. Calcidiol <=> Calcitriol. Calcidiol + 2 Reduced adrenal ferredoxin + 2 H+ + Oxygen <=> Calcitriol + Oxidized adrenal ferredoxin + H2O (R03610, EC 1.14.15.18). Catalysed by calcidiol 1-monooxygenase (25-hydroxyvitamin D3 1alpha-hydroxylase): CYP27B1 (117662682).

Reaction sequence 79:
1. Sphingosine <=> Sphingosine 1-phosphate. Sphingosine + ATP <=> Sphingosine 1-phosphate + ADP (R01926, EC 2.7.1.91). Catalysed by sphingosine kinase: SPHK1 (117660473), SPHK2 (117666718).
2. Sphingosine 1-phosphate <=> Ethanolamine phosphate. Sphingosine 1-phosphate <=> Ethanolamine phosphate + Hexadecenal (R06516, EC 4.1.2.27). Catalysed by sphinganine-1-phosphate aldolase: SGPL1 (117670676).

Reaction sequence 80:
1. Lactosylceramide <=> Lc3Cer. UDP-N-acetyl-D-glucosamine + Lactosylceramide <=> UDP + Lc3Cer (R05971, EC 2.4.1.206). Catalysed by beta-1,3-N-acetylglucosaminyltransferase 5: B3GNT5 (117678144).
2. Lc3Cer <=> Lc4Cer. UDP-D-galactose + Lc3Cer <=> UDP + Lc4Cer (R06006, EC 2.4.1.86). Catalysed by beta-1,3-galactosyltransferase 1: B3GALT1 (117671109); beta-1,3-galactosyltransferase 2: B3GALT2 (117661081).

Reaction sequence 81:
1. Starch <=> D-Glucose 1-phosphate. Starch + Orthophosphate <=> Amylose + D-Glucose 1-phosphate (R02111, EC 2.4.1.1). Catalysed by glycogen phosphorylase: PYGM (117669692), PYGB (117671544), PYGL (117675055); glycogen debranching enzyme: AGL (117677202).
2. D-Glucose 1-phosphate <=> D-Glucose 6-phosphate (R08639, EC 5.4.2.2). Catalysed by phosphoglucomutase: PGM1 (117664320).

Reaction sequence 82:
1. GDP-mannose <=> GDP-4-dehydro-6-deoxy-D-mannose. GDP-mannose <=> GDP-4-dehydro-6-deoxy-D-mannose + H2O (R00888, EC 4.2.1.47). Catalysed by GDPmannose 4,6-dehydratase: GMDS (117672425).
2. GDP-4-dehydro-6-deoxy-D-mannose <=> GDP-L-fucose. GDP-L-fucose + NADP+ <=> GDP-4-dehydro-6-deoxy-D-mannose + NADPH + H+ (R05692, EC 1.1.1.271). Catalysed by GDP-L-fucose synthase: GFUS (117666975).

Reaction sequence 83:
1. L-Fucose <=> L-Fucose 1-phosphate. ATP + L-Fucose <=> ADP + L-Fucose 1-phosphate (R03161, EC 2.7.1.52). Catalysed by fucokinase: FCSK (117670471).
2. L-Fucose 1-phosphate <=> GDP-L-fucose. GTP + L-Fucose 1-phosphate <=> Diphosphate + GDP-L-fucose (R01951, EC 2.7.7.30). Catalysed by fucose-1-phosphate guanylyltransferase: FPGT (117674949).

Reaction sequence 84 (genes listed for only part of it):
1. Cholesterol <=> 7alpha-Hydroxycholesterol. Cholesterol + Oxygen + [Reduced NADPH---hemoprotein reductase] <=> 7alpha-Hydroxycholesterol + [Oxidized NADPH---hemoprotein reductase] + H2O (R01463, EC 1.14.14.23). Catalysed by cholesterol 7alpha-monooxygenase: CYP7A1 (117672821).
2. 7alpha-Hydroxycholesterol <=> 7alpha-Hydroxycholest-4-en-3-one. 7alpha-Hydroxycholesterol + NAD+ <=> 7alpha-Hydroxycholest-4-en-3-one + NADH + H+ (R04263, EC 1.1.1.181). Catalysed by cholest-5-ene-3beta,7alpha-diol 3beta-dehydrogenase: HSD3B7 (117666834).
3. 7alpha-Hydroxycholest-4-en-3-one <=> 4-Cholesten-7alpha,12alpha-diol-3-one. 7alpha-Hydroxycholest-4-en-3-one + [Reduced NADPH---hemoprotein reductase] + Oxygen <=> 4-Cholesten-7alpha,12alpha-diol-3-one + [Oxidized NADPH---hemoprotein reductase] + H2O (R04826, EC 1.14.14.139). Catalysed by sterol 12-alpha-hydroxylase: CYP8B1 (117680087), 117680089.
4. 4-Cholesten-7alpha,12alpha-diol-3-one <=> 7alpha,12alpha-Dihydroxy-5beta-cholestan-3-one. 7alpha,12alpha-Dihydroxy-5beta-cholestan-3-one + NADP+ <=> 4-Cholesten-7alpha,12alpha-diol-3-one + NADPH + H+ (R04823, EC 1.3.1.3). Catalysed by 3-oxo-5-beta-steroid 4-dehydrogenase: AKR1D1 (117655403).
5. 7alpha,12alpha-Dihydroxy-5beta-cholestan-3-one <=> 3alpha,7alpha,12alpha-Trihydroxy-5beta-cholestane. Reaction R04824 or R04825. No gene is listed for this step.
6. 3alpha,7alpha,12alpha-Trihydroxy-5beta-cholestane <=> 3alpha,7alpha,12alpha,26-Tetrahydroxy-5beta-cholestane. 3alpha,7alpha,12alpha-Trihydroxy-5beta-cholestane + Oxygen + 2 H+ + 2 Reduced adrenal ferredoxin <=> 3alpha,7alpha,12alpha,26-Tetrahydroxy-5beta-cholestane + H2O + 2 Oxidized adrenal ferredoxin (R04807, EC 1.14.15.15). Catalysed by cholestanetriol 26-monooxygenase: CYP27A1 (117675268).
7. 3alpha,7alpha,12alpha,26-Tetrahydroxy-5beta-cholestane <=> 3alpha,7alpha,12alpha-Trihydroxy-5beta-cholestan-26-al (R08759, EC 1.14.15.15). Catalysed by cholestanetriol 26-monooxygenase: CYP27A1.
8. 3alpha,7alpha,12alpha-Trihydroxy-5beta-cholestan-26-al <=> 3alpha,7alpha,12alpha-Trihydroxy-5beta-cholestanoate. 3alpha,7alpha,12alpha-Trihydroxy-5beta-cholestan-26-al + Oxygen + 2 H+ + 2 Reduced adrenal ferredoxin <=> 3alpha,7alpha,12alpha-Trihydroxy-5beta-cholestanoate + H2O + 2 Oxidized adrenal ferredoxin (R08761, EC 1.14.15.15). Catalysed by cholestanetriol 26-monooxygenase: CYP27A1.
9. 3alpha,7alpha,12alpha-Trihydroxy-5beta-cholestanoate <=> (25R)-3alpha,7alpha,12alpha-Trihydroxy-5beta-cholestan-26-oyl-CoA. Reaction R08733. No gene is listed for this step.
10. (25R)-3alpha,7alpha,12alpha-Trihydroxy-5beta-cholestan-26-oyl-CoA <=> (25S)-3alpha,7alpha,12alpha-Trihydroxy-5beta-cholestan-26-oyl-CoA (R08734, EC 5.1.99.4). Catalysed by alpha-methylacyl-CoA racemase: AMACR (117680004).
11. (25S)-3alpha,7alpha,12alpha-Trihydroxy-5beta-cholestan-26-oyl-CoA <=> (24E)-3alpha,7alpha,12alpha-Trihydroxy-5beta-cholest-24-enoyl-CoA. Reaction R08735 (ACOX2), as in step 1 of reaction sequence 19.
12. (24E)-3alpha,7alpha,12alpha-Trihydroxy-5beta-cholest-24-enoyl-CoA <=> (24R,25R)-3alpha,7alpha,12alpha,24-Tetrahydroxy-5beta-cholestanoyl-CoA. Reaction R04813 (HSD17B4), as in step 2 of reaction sequence 19.
13. (24R,25R)-3alpha,7alpha,12alpha,24-Tetrahydroxy-5beta-cholestanoyl-CoA <=> 3alpha,7alpha,12alpha-Trihydroxy-5beta-24-oxocholestanoyl-CoA. Reaction R04812 (HSD17B4), as in step 3 of reaction sequence 19.
14. 3alpha,7alpha,12alpha-Trihydroxy-5beta-24-oxocholestanoyl-CoA <=> Choloyl-CoA. Reaction R03719 (SCP2), as in step 4 of reaction sequence 19.
15. Choloyl-CoA <=> Cholic acid. Choloyl-CoA + H2O <=> Cholic acid + CoA (R07296, EC 3.1.2.27). Catalysed by bile acid-CoA:amino acid N-acyltransferase: BAAT (117667061); acyl-CoA thioesterase 8: ACOT8 (117669613).
16. From the product of step 2: 7alpha-Hydroxycholest-4-en-3-one <=> 7alpha-Hydroxy-5beta-cholestan-3-one. 7alpha-Hydroxy-5beta-cholestan-3-one + NADP+ <=> 7alpha-Hydroxycholest-4-en-3-one + NADPH + H+ (R04817, EC 1.3.1.3). Catalysed by 3-oxo-5-beta-steroid 4-dehydrogenase: AKR1D1.
17. 7alpha-Hydroxy-5beta-cholestan-3-one <=> 3alpha,7alpha-Dihydroxy-5beta-cholestane. Reaction R04818 or R04819. No gene is listed for this step.
18. 3alpha,7alpha-Dihydroxy-5beta-cholestane <=> 3alpha,7alpha,26-Trihydroxy-5beta-cholestane. 3alpha,7alpha-Dihydroxy-5beta-cholestane + Oxygen + 2 H+ + 2 Reduced adrenal ferredoxin <=> 3alpha,7alpha,26-Trihydroxy-5beta-cholestane + H2O + 2 Oxidized adrenal ferredoxin (R04806, EC 1.14.15.15). Catalysed by cholestanetriol 26-monooxygenase: CYP27A1.
19. 3alpha,7alpha,26-Trihydroxy-5beta-cholestane <=> 3alpha,7alpha-Dihydroxy-5beta-cholestan-26-al (R08758, EC 1.14.15.15). Catalysed by cholestanetriol 26-monooxygenase: CYP27A1.
20. 3alpha,7alpha-Dihydroxy-5beta-cholestan-26-al <=> 3alpha,7alpha-Dihydroxy-5beta-cholestanate. 3alpha,7alpha-Dihydroxy-5beta-cholestan-26-al + Oxygen + 2 H+ + 2 Reduced adrenal ferredoxin <=> 3alpha,7alpha-Dihydroxy-5beta-cholestanate + H2O + 2 Oxidized adrenal ferredoxin (R08760, EC 1.14.15.15). Catalysed by cholestanetriol 26-monooxygenase: CYP27A1.
21. 3alpha,7alpha-Dihydroxy-5beta-cholestanate <=> (25R)-3alpha,7alpha-Dihydroxy-5beta-cholestanoyl-CoA. Reaction R08738. No gene is listed for this step.
22. (25R)-3alpha,7alpha-Dihydroxy-5beta-cholestanoyl-CoA <=> (25S)-3alpha,7alpha-Dihydroxy-5beta-cholestanoyl-CoA (R08739, EC 5.1.99.4). Catalysed by alpha-methylacyl-CoA racemase: AMACR.
23. (25S)-3alpha,7alpha-Dihydroxy-5beta-cholestanoyl-CoA <=> (24E)-3alpha,7alpha-Dihydroxy-5beta-cholest-24-enoyl-CoA. Reaction R08740 (ACOX2), as in step 5 of reaction sequence 19.
24. (24E)-3alpha,7alpha-Dihydroxy-5beta-cholest-24-enoyl-CoA <=> (24R,25R)-3alpha,7alpha,24-Trihydroxy-5beta-cholestanoyl-CoA. Reaction R04809 (HSD17B4), as in step 6 of reaction sequence 19.
25. (24R,25R)-3alpha,7alpha,24-Trihydroxy-5beta-cholestanoyl-CoA <=> 3alpha,7alpha-Dihydroxy-5beta-24-oxocholestanoyl-CoA. Reaction R04810 (HSD17B4), as in step 7 of reaction sequence 19.
26. 3alpha,7alpha-Dihydroxy-5beta-24-oxocholestanoyl-CoA <=> Chenodeoxycholoyl-CoA. Reaction R04811 (SCP2), as in step 8 of reaction sequence 19.
27. Chenodeoxycholoyl-CoA <=> Chenodeoxycholate. Chenodeoxycholate + CoA <=> Chenodeoxycholoyl-CoA + H2O (R03974, EC 3.1.2.27). Catalysed by bile acid-CoA:amino acid N-acyltransferase: BAAT; acyl-CoA thioesterase 8: ACOT8.

Reaction sequence 85 (genes listed for only part of it):
1. trans,trans-Farnesyl diphosphate <=> Presqualene diphosphate. 2 trans,trans-Farnesyl diphosphate <=> Diphosphate + Presqualene diphosphate (R00702, EC 2.5.1.21). Catalysed by farnesyl-diphosphate farnesyltransferase: FDFT1 (117667727).
2. Presqualene diphosphate <=> Squalene. Presqualene diphosphate + NADPH + H+ <=> Diphosphate + Squalene + NADP+ (R02872, EC 2.5.1.21). Catalysed by farnesyl-diphosphate farnesyltransferase: FDFT1.
3. Squalene <=> (S)-2,3-Epoxysqualene. Squalene + Oxygen + [Reduced NADPH---hemoprotein reductase] <=> (S)-2,3-Epoxysqualene + [Oxidized NADPH---hemoprotein reductase] + H2O (R02874, EC 1.14.14.17). Catalysed by squalene monooxygenase: SQLE (117668408).
4. (S)-2,3-Epoxysqualene <=> Lanosterol (R03199, EC 5.4.99.7). Catalysed by lanosterol synthase: LSS (117664346).
5. Lanosterol <=> 4,4-Dimethyl-5alpha-cholesta-8,14,24-trien-3beta-ol. Lanosterol + 3 [Reduced NADPH---hemoprotein reductase] + 3 Oxygen <=> 4,4-Dimethyl-5alpha-cholesta-8,14,24-trien-3beta-ol + Formate + 3 [Oxidized NADPH---hemoprotein reductase] + 4 H2O (R05640, EC 1.14.14.154). Catalysed by sterol 14alpha-demethylase: CYP51A1 (117655141).
6. 4,4-Dimethyl-5alpha-cholesta-8,14,24-trien-3beta-ol <=> 14-Demethyllanosterol. 14-Demethyllanosterol + NADP+ <=> 4,4-Dimethyl-5alpha-cholesta-8,14,24-trien-3beta-ol + NADPH + H+ (R05639, EC 1.3.1.70). Catalysed by Delta14-sterol reductase: TM7SF2 (117657685); Delta14-sterol reductase (lamin-B receptor): LBR (117671758).
7. 14-Demethyllanosterol <=> 4alpha-Methylzymosterol-4-carboxylate. 14-Demethyllanosterol + 6 Ferrocytochrome b5 + 3 Oxygen + 6 H+ <=> 4alpha-Methylzymosterol-4-carboxylate + 6 Ferricytochrome b5 + 4 H2O (R07509, EC 1.14.18.9). Catalysed by methylsterol monooxygenase: MSMO1 (117662130).
8. 4alpha-Methylzymosterol-4-carboxylate <=> 3-Keto-4-methylzymosterol. 4alpha-Methylzymosterol-4-carboxylate + NADP+ <=> 3-Keto-4-methylzymosterol + NADPH + H+ + CO2 (R07494, EC 1.1.1.170). Catalysed by sterol-4alpha-carboxylate 3-dehydrogenase (decarboxylating): NSDHL (117669520).
9. 3-Keto-4-methylzymosterol <=> 4alpha-Methylzymosterol. 3-Keto-4-methylzymosterol + NADPH + H+ <=> 4alpha-Methylzymosterol + NADP+ (R07495, EC 1.1.1.270). Catalysed by 17beta-estradiol 17-dehydrogenase / 3beta-hydroxysteroid 3-dehydrogenase: HSD17B7 (117661207).
10. 4alpha-Methylzymosterol <=> 4alpha-Carboxy-5alpha-cholesta-8,24-dien-3beta-ol. 4alpha-Methylzymosterol + 6 Ferrocytochrome b5 + 3 Oxygen + 6 H+ <=> 4alpha-Carboxy-5alpha-cholesta-8,24-dien-3beta-ol + 6 Ferricytochrome b5 + 4 H2O (R12403, EC 1.14.18.9). Catalysed by methylsterol monooxygenase: MSMO1.
11. 4alpha-Carboxy-5alpha-cholesta-8,24-dien-3beta-ol <=> Zymosterone. 4alpha-Carboxy-5alpha-cholesta-8,24-dien-3beta-ol + NADP+ <=> Zymosterone + NADPH + H+ + CO2 (R12404, EC 1.1.1.170). Catalysed by sterol-4alpha-carboxylate 3-dehydrogenase (decarboxylating): NSDHL.
12. Zymosterone <=> Zymosterol. Zymosterone + NADPH + H+ <=> Zymosterol + NADP+ (R12405, EC 1.1.1.270). Catalysed by 17beta-estradiol 17-dehydrogenase / 3beta-hydroxysteroid 3-dehydrogenase: HSD17B7.
13. Zymosterol <=> 5alpha-Cholest-8-en-3beta-ol. Zymosterol + NADPH + H+ <=> 5alpha-Cholest-8-en-3beta-ol + NADP+ (R07498, EC 1.3.1.72). Catalysed by Delta24-sterol reductase: DHCR24 (117664273).
14. 5alpha-Cholest-8-en-3beta-ol <=> Lathosterol. Reaction R03353. No gene is listed for this step.
15. Lathosterol <=> 7-Dehydrocholesterol. Lathosterol + 2 Ferrocytochrome b5 + Oxygen + 2 H+ <=> 7-Dehydrocholesterol + 2 Ferricytochrome b5 + 2 H2O (R07215, EC 1.14.19.20). Catalysed by Delta7-sterol 5-desaturase: SC5D (117673231).
16. 7-Dehydrocholesterol <=> Cholesterol. Cholesterol + NAD+ <=> 7-Dehydrocholesterol + NADH + H+ (R01451, EC 1.3.1.21). Catalysed by 7-dehydrocholesterol reductase: DHCR7 (117665429). Alternatively: Cholesterol + NADP+ <=> 7-Dehydrocholesterol + NADPH + H+ (R01456, EC 1.3.1.21). Catalysed by 7-dehydrocholesterol reductase: DHCR7.

Reaction sequence 86 (genes listed for only part of it):
1. Acetyl-CoA + Oxaloacetate <=> Citrate. Reaction R00351 (CS), as in step 1 of reaction sequence 15.
2. Citrate <=> Isocitrate. Reaction R01325 (ACO2, ACO1), as in step 2 of reaction sequence 15. Then: Reaction R01900 (ACO2, ACO1), as in step 2 of reaction sequence 15. Alternatively: Reaction R01324 (ACO2, ACO1), as in step 2 of reaction sequence 15.
3. Isocitrate <=> 2-Oxoglutarate. Reaction R01899 (IDH1, IDH2), as in step 3 of reaction sequence 15. Then: Reaction R00268 (IDH1, IDH2), as in step 3 of reaction sequence 15. Alternatively: Reaction R00267 (IDH1, IDH2), as in step 3 of reaction sequence 15. Alternatively: Reaction R00709 (IDH3A, IDH3B, IDH3G), as in step 3 of reaction sequence 15.
4. 2-Oxoglutarate + Enzyme N6-(lipoyl)lysine => [Dihydrolipoyllysine-residue succinyltransferase] S-succinyldihydrolipoyllysine. 2-Oxoglutarate + Thiamin diphosphate <=> 3-Carboxy-1-hydroxypropyl-ThPP + CO2 (R00621, EC 1.2.4.2). Catalysed by 2-oxoglutarate dehydrogenase E1 component: OGDHL (117675785), OGDH (117677039). Then: 3-Carboxy-1-hydroxypropyl-ThPP + Enzyme N6-(lipoyl)lysine <=> [Dihydrolipoyllysine-residue succinyltransferase] S-succinyldihydrolipoyllysine + Thiamin diphosphate (R03316, EC 1.2.4.2). Catalysed by 2-oxoglutarate dehydrogenase E1 component: OGDHL, OGDH. Alternatively: 2-Oxoglutarate + Enzyme N6-(lipoyl)lysine <=> [Dihydrolipoyllysine-residue succinyltransferase] S-succinyldihydrolipoyllysine + CO2 (R01700, EC 1.2.4.2). Catalysed by 2-oxoglutarate dehydrogenase E1 component: OGDHL, OGDH.
5. [Dihydrolipoyllysine-residue succinyltransferase] S-succinyldihydrolipoyllysine => Succinyl-CoA + Enzyme N6-(dihydrolipoyl)lysine. Succinyl-CoA + Enzyme N6-(dihydrolipoyl)lysine <=> CoA + [Dihydrolipoyllysine-residue succinyltransferase] S-succinyldihydrolipoyllysine (R02570, EC 2.3.1.61). Catalysed by 2-oxoglutarate dehydrogenase E2 component (dihydrolipoamide succinyltransferase): DLST (117665827).
6. Enzyme N6-(dihydrolipoyl)lysine <=> Enzyme N6-(lipoyl)lysine. Reaction R07618. No gene is listed for this step.
7. Succinyl-CoA <=> Succinate. GTP + Succinate + CoA <=> GDP + Orthophosphate + Succinyl-CoA (R00432, EC 6.2.1.4). Catalysed by succinyl-CoA synthetase alpha subunit: 117673654, SUCLG1 (132710578); succinyl-CoA synthetase beta subunit: 117669227, 117669230, SUCLG2 (117679017). Alternatively: ITP + Succinate + CoA <=> IDP + Orthophosphate + Succinyl-CoA (R00727, EC 6.2.1.4). Catalysed by succinyl-CoA synthetase alpha subunit: 117673654, SUCLG1; succinyl-CoA synthetase beta subunit: 117669227, 117669230, SUCLG2.
8. Succinate <=> Fumarate. Quinone + Succinate <=> Hydroquinone + Fumarate (R02164, EC 1.3.5.1). Catalysed by succinate dehydrogenase (ubiquinone) flavoprotein subunit: SDHA (117664904); succinate dehydrogenase (ubiquinone) iron-sulfur subunit: SDHB (117654722); succinate dehydrogenase (ubiquinone) cytochrome b560 subunit: SDHC (117659983); succinate dehydrogenase (ubiquinone) membrane anchor subunit: SDHD (117670240).
9. Fumarate <=> (S)-Malate. (S)-Malate <=> Fumarate + H2O (R01082, EC 4.2.1.2). Catalysed by fumarate hydratase, class II: FH (117664908).
10. (S)-Malate <=> Oxaloacetate. (S)-Malate + NAD+ <=> Oxaloacetate + NADH + H+ (R00342, EC 1.1.1.37). Catalysed by malate dehydrogenase: MDH1 (117674460); malate dehydrogenase: MDH2 (117667780).

Reaction sequence 87:
1. 1-Phosphatidyl-D-myo-inositol <=> (GlcNAc)1 (Ino-P)1. UDP-N-acetyl-D-glucosamine + 1-Phosphatidyl-D-myo-inositol <=> UDP + G00143 (R05916, EC 2.4.1.198). Catalysed by phosphatidylinositol N-acetylglucosaminyltransferase subunit A: PIGA (117664963); phosphatidylinositol N-acetylglucosaminyltransferase subunit H: PIGH (117665569); phosphatidylinositol N-acetylglucosaminyltransferase subunit Q: PIGQ (117673133); phosphatidylinositol N-acetylglucosaminyltransferase subunit P: PIGP (117680170); dolichol phosphate-mannose biosynthesis regulatory protein: DPM2 (117678035); phosphatidylinositol N-acetylglucosaminyltransferase subunit Y: PIGY (117678948).
2. (GlcNAc)1 (Ino-P)1 <=> (GlcN)1 (Ino-P)1. G00143 + H2O <=> G00144 + Acetate (R05917, EC 3.5.1.89). Catalysed by N-acetylglucosaminylphosphatidylinositol deacetylase: PIGL (117658918).
3. (GlcN)1 (Ino-P)1 <=> (GlcN)1 (Ino(acyl)-P)1. G00144 + Palmitoyl-CoA <=> G00145 + CoA (R05918, EC 2.3.-.-). Catalysed by glucosaminylphosphatidylinositol acyltransferase: PIGW (117675687).
4. (GlcN)1 (Ino(acyl)-P)1 <=> (GlcN)1 (Ino(acyl)-P)1 (Man)1. Dolichyl phosphate D-mannose + G00145 <=> Dolichyl phosphate + G00146 (R05919, EC 2.4.1.-). Catalysed by GPI mannosyltransferase 1 subunit M: PIGM (117666919); GPI mannosyltransferase 1 subunit X: PIGX (117678459).
5. (GlcN)1 (Ino(acyl)-P)1 (Man)1 <=> (GlcN)1 (Ino(acyl)-P)1 (Man)2. G00146 + Dolichyl phosphate D-mannose <=> G13128 + Dolichyl phosphate (R12350, EC 2.4.1.-). Catalysed by GPI mannosyltransferase 2: PIGV (117663411).
6. (GlcN)1 (Ino(acyl)-P)1 (Man)2 <=> (GlcN)1 (Ino(acyl)-P)1 (Man)2 (EtN)1 (P)1. G13128 + Phosphatidylethanolamine <=> G00148 + 1,2-Diacyl-sn-glycerol (R12351, EC 2.7.-.-). Catalysed by GPI ethanolamine phosphate transferase 1: PIGN (117674768).
7. (GlcN)1 (Ino(acyl)-P)1 (Man)2 (EtN)1 (P)1 <=> (GlcN)1 (Ino(acyl)-P)1 (Man)3 (EtN)1 (P)1. Dolichyl phosphate D-mannose + G00148 <=> Dolichyl phosphate + G00149 (R05922, EC 2.4.1.-). Catalysed by GPI mannosyltransferase 3: PIGB (117660935).
8. (GlcN)1 (Ino(acyl)-P)1 (Man)3 (EtN)1 (P)1 <=> (GlcN)1 (Ino(acyl)-P)1 (Man)3 (EtN)2 (P)2. Phosphatidylethanolamine + G00149 <=> 1,2-Diacyl-sn-glycerol + G13044 (R08107, EC 2.7.-.-). Catalysed by GPI ethanolamine phosphate transferase 2/3 subunit F: PIGF (117671619); GPI ethanolamine phosphate transferase 3 subunit O: PIGO (117679741).
9. (GlcN)1 (Ino(acyl)-P)1 (Man)3 (EtN)2 (P)2 <=> (GlcN)1 (Ino(acyl)-P)1 (Man)3 (EtN)3 (P)3. Phosphatidylethanolamine + G13044 <=> 1,2-Diacyl-sn-glycerol + G13152 (R12702, EC 2.7.-.-). Catalysed by GPI ethanolamine phosphate transferase 2/3 subunit F: PIGF; ethanolamine phosphate transferase 2 subunit G: PIGG (117661655).

Reaction sequence 88 (genes listed for only part of it):
1. D-Ribulose 1,5-bisphosphate <=> 2-Phosphoglycolate + 3-Phospho-D-glycerate. Reaction R03140. No gene is listed for this step.
2. 2-Phosphoglycolate <=> Glycolate. 2-Phosphoglycolate + H2O <=> Glycolate + Orthophosphate (R01334, EC 3.1.3.18). Catalysed by phosphoglycolate phosphatase: PGP (117667305).
3. Glycolate + Oxygen <=> Glyoxylate + Hydrogen peroxide (R00475, EC 1.1.3.15). Catalysed by (S)-2-hydroxy-acid oxidase: HAO2 (117661843), HAO1 (117674361).
4. Hydrogen peroxide => Oxygen. 2 Hydrogen peroxide <=> Oxygen + 2 H2O (R00009, EC 1.11.1.6). Catalysed by catalase: 117665455, 117665458.
5. From the product of step 3: Glyoxylate + L-Glutamate <=> 2-Oxoglutarate + Glycine. Glycine + 2-Oxoglutarate <=> Glyoxylate + L-Glutamate (R00372, EC 2.6.1.44). Catalysed by alanine-glyoxylate transaminase / (R)-3-amino-2-methylpropionate-pyruvate transaminase: AGXT2 (117679997); alanine-glyoxylate transaminase / serine-glyoxylate transaminase / serine-pyruvate transaminase: AGXT (117678511).
- Alternative to step 5: Glyoxylate <=> Glycine. L-Alanine + Glyoxylate <=> Pyruvate + Glycine (R00369, EC 2.6.1.44). Catalysed by alanine-glyoxylate transaminase / (R)-3-amino-2-methylpropionate-pyruvate transaminase: AGXT2; alanine-glyoxylate transaminase / serine-glyoxylate transaminase / serine-pyruvate transaminase: AGXT.
6. Glycine <=> L-Serine. Reaction R00945 (SHMT2, SHMT1), as in step 1 of reaction sequence 32.
7. L-Serine + Glyoxylate <=> Hydroxypyruvate + Glycine (R00588, EC 2.6.1.45). Catalysed by alanine-glyoxylate transaminase / serine-glyoxylate transaminase / serine-pyruvate transaminase: AGXT.
8. Hydroxypyruvate <=> D-Glycerate. D-Glycerate + NAD+ <=> Hydroxypyruvate + NADH + H+ (R01388, EC 1.1.1.81). Catalysed by glyoxylate/hydroxypyruvate reductase: GRHPR (117661686). Alternatively: D-Glycerate + NADP+ <=> Hydroxypyruvate + NADPH + H+ (R01392, EC 1.1.1.79, 1.1.1.81). Catalysed by glyoxylate/hydroxypyruvate reductase: GRHPR.
9. D-Glycerate <=> 3-Phospho-D-glycerate. Reaction R01514. No gene is listed for this step.
10. From the product of step 7: Glycine <=> Ammonia. Glycine + Tetrahydrofolate + NAD+ <=> 5,10-Methylenetetrahydrofolate + Ammonia + CO2 + NADH + H+ (R01221, EC 1.4.1.27). Catalysed by glycine cleavage system P protein (glycine dehydrogenase): GLDC (117661500); glycine cleavage system T protein (aminomethyltransferase): AMT (117679385); glycine cleavage system H protein: GCSH (117670359).

Reaction sequence 89 (genes listed for only part of it):
1. GTP <=> Formamidopyrimidine nucleoside triphosphate. GTP + H2O <=> Formamidopyrimidine nucleoside triphosphate (R00428, EC 3.5.4.16). Catalysed by GTP cyclohydrolase IA: 117671618, GCH1 (117675091).
2. Formamidopyrimidine nucleoside triphosphate <=> 2,5-Diaminopyrimidine nucleoside triphosphate. Formamidopyrimidine nucleoside triphosphate + H2O <=> 2,5-Diaminopyrimidine nucleoside triphosphate + Formate (R05046, EC 3.5.4.16). Catalysed by GTP cyclohydrolase IA: 117671618, GCH1.
3. 2,5-Diaminopyrimidine nucleoside triphosphate <=> 2,5-Diamino-6-(5'-triphosphoryl-3',4'-trihydroxy-2'-oxopentyl)-amino-4-oxopyrimidine (R05048, EC 3.5.4.16). Catalysed by GTP cyclohydrolase IA: 117671618, GCH1.
4. 2,5-Diamino-6-(5'-triphosphoryl-3',4'-trihydroxy-2'-oxopentyl)-amino-4-oxopyrimidine <=> 7,8-Dihydroneopterin 3'-triphosphate. 7,8-Dihydroneopterin 3'-triphosphate + H2O <=> 2,5-Diamino-6-(5'-triphosphoryl-3',4'-trihydroxy-2'-oxopentyl)-amino-4-oxopyrimidine (R04639, EC 3.5.4.16). Catalysed by GTP cyclohydrolase IA: 117671618, GCH1.
5. 7,8-Dihydroneopterin 3'-triphosphate <=> Dihydroneopterin phosphate. Reaction R04638. No gene is listed for this step.
6. Dihydroneopterin phosphate <=> 7,8-Dihydroneopterin. Reaction R04621. No gene is listed for this step.
- Alternative to steps 5-6: 7,8-Dihydroneopterin 3'-triphosphate <=> 7,8-Dihydroneopterin. 7,8-Dihydroneopterin 3'-triphosphate + 3 H2O <=> 7,8-Dihydroneopterin + 3 Orthophosphate (R04620, EC 3.1.3.1). Catalysed by alkaline phosphatase: ALPL (117656549).
7. 7,8-Dihydroneopterin <=> 6-(Hydroxymethyl)-7,8-dihydropterin. Reaction R03504. No gene is listed for this step.
8. 6-(Hydroxymethyl)-7,8-dihydropterin <=> 6-Hydroxymethyl-7,8-dihydropterin diphosphate. Reaction R03503. No gene is listed for this step.
9. From the product of step 7: 6-(Hydroxymethyl)-7,8-dihydropterin <=> Dihydropteroate. Reaction R03066. No gene is listed for this step.
10. From the product of step 8: 6-Hydroxymethyl-7,8-dihydropterin diphosphate <=> Dihydropteroate. Reaction R03067. No gene is listed for this step.
11. Dihydropteroate <=> Dihydrofolate. ATP + Dihydropteroate + L-Glutamate <=> ADP + Orthophosphate + Dihydrofolate (R02237, EC 6.3.2.17). Catalysed by folylpolyglutamate synthase: FPGS (117656394).
12. Dihydrofolate <=> Tetrahydrofolate. Tetrahydrofolate + NAD+ <=> Dihydrofolate + NADH + H+ (R00936, EC 1.5.1.3). Catalysed by dihydrofolate reductase: DHFR (117679343). Alternatively: Tetrahydrofolate + NADP+ <=> Dihydrofolate + NADPH + H+ (R00939, EC 1.5.1.3). Catalysed by dihydrofolate reductase: DHFR.

Reaction sequence 90 (genes listed for only part of it):
1. L-Lysine <=> N6-(L-1,3-Dicarboxypropyl)-L-lysine. N6-(L-1,3-Dicarboxypropyl)-L-lysine + NADP+ + H2O <=> L-Lysine + 2-Oxoglutarate + NADPH + H+ (R00716, EC 1.5.1.8). Catalysed by alpha-aminoadipic semialdehyde synthase: AASS (117673614).
2. N6-(L-1,3-Dicarboxypropyl)-L-lysine <=> L-2-Aminoadipate 6-semialdehyde. N6-(L-1,3-Dicarboxypropyl)-L-lysine + NAD+ + H2O <=> L-Glutamate + L-2-Aminoadipate 6-semialdehyde + NADH + H+ (R02313, EC 1.5.1.9). Catalysed by alpha-aminoadipic semialdehyde synthase: AASS.
3. L-2-Aminoadipate 6-semialdehyde <=> L-2-Aminoadipate. L-2-Aminoadipate 6-semialdehyde + NAD+ + H2O <=> L-2-Aminoadipate + NADH + H+ (R03102, EC 1.2.1.31). Catalysed by aldehyde dehydrogenase family 7 member A1: ALDH7A1. Alternatively: L-2-Aminoadipate 6-semialdehyde + NADP+ + H2O <=> L-2-Aminoadipate + NADPH + H+ (R03103, EC 1.2.1.31). Catalysed by aldehyde dehydrogenase family 7 member A1: ALDH7A1.
4. L-2-Aminoadipate <=> 2-Oxoadipate. Reaction R01939. No gene is listed for this step.
5. 2-Oxoadipate + Enzyme N6-(lipoyl)lysine => [Dihydrolipoyllysine-residue succinyltransferase] S-glutaryldihydrolipoyllysine. 2-Oxoadipate + Enzyme N6-(lipoyl)lysine <=> [Dihydrolipoyllysine-residue succinyltransferase] S-glutaryldihydrolipoyllysine + CO2 (R01940, EC 1.2.4.-). Catalysed by 2-oxoadipate dehydrogenase E1 component: DHTKD1 (117668317). Alternatively: 2-Oxoadipate + Thiamin diphosphate <=> 4-Carboxy-1-hydroxybutyryl-ThPP + CO2 (R13166, EC 1.2.4.-). Catalysed by 2-oxoadipate dehydrogenase E1 component: DHTKD1. Then: 4-Carboxy-1-hydroxybutyryl-ThPP + Enzyme N6-(lipoyl)lysine <=> [Dihydrolipoyllysine-residue succinyltransferase] S-glutaryldihydrolipoyllysine + Thiamin diphosphate (R13167, EC 1.2.4.-). Catalysed by 2-oxoadipate dehydrogenase E1 component: DHTKD1.
6. [Dihydrolipoyllysine-residue succinyltransferase] S-glutaryldihydrolipoyllysine => Glutaryl-CoA. Glutaryl-CoA + Enzyme N6-(dihydrolipoyl)lysine <=> CoA + [Dihydrolipoyllysine-residue succinyltransferase] S-glutaryldihydrolipoyllysine (R02571, EC 2.3.1.61). Catalysed by 2-oxoglutarate dehydrogenase E2 component (dihydrolipoamide succinyltransferase): DLST.
- Alternative to steps 5-6: 2-Oxoadipate <=> Glutaryl-CoA. 2-Oxoadipate + CoA + NAD+ <=> Glutaryl-CoA + CO2 + NADH + H+ (R01933, EC 1.2.1.-). Catalysed by 2-oxoglutarate dehydrogenase E2 component (dihydrolipoamide succinyltransferase): DLST; 2-oxoadipate dehydrogenase E1 component: DHTKD1.
7. New starting compound: Enzyme N6-(dihydrolipoyl)lysine <=> Enzyme N6-(lipoyl)lysine. Reaction R07618. No gene is listed for this step.
8. From the product of step 6: Glutaryl-CoA <=> Crotonoyl-CoA. Glutaryl-CoA + Electron-transferring flavoprotein <=> Crotonoyl-CoA + Reduced electron-transferring flavoprotein + CO2 (R02488, EC 1.3.8.6). Catalysed by glutaryl-CoA dehydrogenase: GCDH (117675624).

The pathway described above: Metabolic pathways - Pantherophis guttatus (corn snake)
KEGG pathway pgut01100
